Ubiquinone and other terpenoid-quinone biosynthesis in Ehrlichia canis str. Jake
Subsystem of KBase model GCF_000012565.1, a genome-scale metabolic model of Ehrlichia canis str. Jake. It holds 14 reactions and 6 genes.
The model file names no subsystems; reactions are grouped by the subsystem or pathway that their identifiers have in BiGG, VMH, KEGG or MetaCyc, so a group may be only a fragment of its pathway.

- 4-Hydroxybenzoate + Solanesyl diphosphate <=> PPi + H+ + Nonaprenyl-4-hydroxybenzoate in the cytosol. solanesyl-diphosphate:4-hydroxybenzoate nonaprenyltransferase (EC 2.5.1.39), encoded by ECAJ_RS03005 and ECAJ_RS03010.
- 2-Oxoglutarate + L-Tyrosine <=> L-Glutamate + p-hydroxyphenylpyruvate in the cytosol. L-Tyrosine:2-oxoglutarate aminotransferase (EC 2.6.1.1, 2.6.1.5, 2.6.1.57), encoded by ECAJ_RS01745.
- 4-Hydroxybenzoate + Farnesylfarnesylgeraniol => PPi + H+ + 3-Octaprenyl-4-hydroxybenzoate in the cytosol. all-trans-octaprenyl-diphosphate:4-hydroxybenzoate 3-octaprenyltransferase (EC 2.5.1.-, 2.5.1.39), encoded by ECAJ_RS03005 and ECAJ_RS03010.
- H+ + 3-Octaprenyl-4-hydroxybenzoate => CO2 + 2-Octaprenylphenol in the cytosol. 3-octaprenyl-4-hydroxybenzoate carboxy-lyase (EC 4.1.1.-), no gene assigned.
- NADPH + O2 + H+ + 2-Octaprenylphenol => H2O + NADP + 2-Octaprenyl-6-hydroxyphenol in the cytosol. rxn03394 (EC 1.14.13.-), encoded by ECAJ_RS01315.
- S-Adenosyl-L-methionine + 2-Octaprenyl-6-hydroxyphenol <=> S-Adenosyl-homocysteine + H+ + 2-Octaprenyl-6-methoxyphenol in the cytosol. S-adenosyl-L-methionine:3-(all-trans-octaprenyl)benzene-1,2-diol 2-O-methyltransferase (EC 2.1.1.222), encoded by ECAJ_RS02110.
- S-Adenosyl-L-methionine + 2-Octaprenyl-3-methyl-5-hydroxy-6-methoxy-1,4-benzoquinone <=> S-Adenosyl-homocysteine + H+ + Ubiquinone-8 in the cytosol. 3-demethylubiquinone-9 3-o-methyltransferase (EC 2.1.1.64), encoded by ECAJ_RS02110.
- Chorismate => Isochorismate in the cytosol. Chorismate hydroxymutase (EC 5.4.4.2, 5.4.99.6), no gene assigned.
- SHCHC => H2O + Succinylbenzoate in the cytosol. (1R,6R)-6-hydroxy-2-succinylcyclohexa-2,4-diene-1-carboxylate hydrolyase (2-succinylbenzoate-forming) (EC 4.2.1.113), no gene assigned.
- ATP + CoA + Succinylbenzoate => PPi + AMP + H+ + Succinylbenzoyl-CoA in the cytosol. O-Succinylbenzoate:CoA ligase (AMP-forming) (EC 6.2.1.26), no gene assigned.
- Succinylbenzoyl-CoA => CoA + 1-4-Dihydroxy-2-naphthoate in the cytosol. O-Succinylbenzoyl-CoA 1,4-dihydroxy-2-naphthoate-lyase (EC 4.1.3.36), no gene assigned.
- CO2 + Homogentisate => O2 + p-hydroxyphenylpyruvate in the cytosol. 4-Hydroxyphenylpyruvate:oxygen oxidoreductase (hydroxylating,decarboxylating) (EC 1.13.11.27), no gene assigned.
- S-Adenosyl-L-methionine + 2-Octaprenyl-6-methoxy-1,4-benzoquinone => S-Adenosyl-homocysteine + H+ + 2-Octaprenyl-3-methyl-6-methoxy-1,4-benzoquinone in the cytosol. rxn03397_c0 (EC 2.1.1.201), no gene assigned.
- NADPH + O2 + H+ + 2-Octaprenyl-3-methyl-6-methoxy-1,4-benzoquinone => H2O + NADP + 2-Octaprenyl-3-methyl-5-hydroxy-6-methoxy-1,4-benzoquinone in the cytosol. 2-Octaprenyl-3-methyl-6-methoxy-1,4-benzoquinone ,NADPH2:oxygen oxidoreductase (EC 1.14.13.-), encoded by ECAJ_RS01190.